No description (dengxiao01/model_contorl): genome-scale metabolic model of Xanthomonas oryzae pv. oryzae KACC 10331
File rhea_XANOR.COBRA-sbml3.xml in the GitHub repository dengxiao01/model_contorl.
Description: No description
Organism: Xanthomonas oryzae pv. oryzae (strain KACC10331 / KXO85) (Strain: KACC10331 / KXO85)
Lineage: Bacteria, Proteobacteria, Gammaproteobacteria, Xanthomonadales, Xanthomonadaceae, Xanthomonas

The model has 237 reactions, 440 metabolites and 218 genes. Metabolites by compartment: generic compartment 1 440.
The model file names no subsystems; reactions are grouped by the subsystem or pathway that their identifiers have in BiGG, VMH, KEGG or MetaCyc, so a group may be only a fragment of its pathway.

Subsystems (reactions, genes):
- Reactions with no subsystem: 104, 97
- Cofactor and Prosthetic Group Biosynthesis: 19, 18
- Nucleotide Salvage Pathway: 17, 14
- Purine and Pyrimidine Biosynthesis: 9, 8
- Histidine metabolism: 8, 8
- Cell Envelope Biosynthesis: 6, 5
- Arginine and proline metabolism: 5, 5
- Tryptophan metabolism: 5, 4
- Lipopolysaccharide biosynthesis: 4, 4
- Glycolysis / Gluconeogenesis: 4, 4
- Glycine, serine and threonine metabolism: 3, 3
- Tyrosine, Tryptophan, and Phenylalanine Metabolism: 3, 3
- Peptidoglycan biosynthesis: 3, 3
- Valine, leucine, and isoleucine metabolism: 3, 3
- Alternate Carbon Metabolism: 3, 4
- Phenylalanine, tyrosine and tryptophan biosynthesis: 2, 2
- Purine metabolism: 2, 2
- Methionine and cysteine metabolism: 2, 2
- Biosynthesis of steroids: 2, 2
- Folate Metabolism: 2, 1
- Glutamate metabolism: 1, 1
- Tyrosine metabolism: 1, 1
- Citric Acid Cycle: 1, 1
- Glycolysis/Gluconeogenesis/Entner-Doudoroff pathway: 1, 1
- Threonine and Lysine Metabolism: 1, 1
- Cysteine Metabolism: 1, 1
- Tetrahydrobiopterin: 1, 1
- Cofactor biosynthesis: Thiamine (B1): 1, 1
- Vitamin B6 metabolism: 1, 1
- pyrroloquinoline quinone biosynthesis: 1, 1
- Pentose phosphate pathway: 1, 1
- N6-L-threonylcarbamoyladenosine37-modified tRNA biosynthesis: 1, 1
- superpathway of hexuronide and hexuronate degradation: 1, 1
- Pyruvate metabolism/TCA Reactions: 1, 1
- anhydromuropeptides recycling II: 1, 1
- Calvin-Benson-Bassham cycle: 1, 1
- Lysine biosynthesis: 1, 1
- Cysteine and methionine metabolism: 1, 1
- Biomass and maintenance functions: 1, 3
- Thiamine metabolism: 1, 1
- UDP-N-acetylmuramoyl-pentapeptide biosynthesis III (meso-diaminopimelate containing): 1, 1
- Pantothenate and CoA biosynthesis: 1, 1
- Glycine and Serine Metabolism: 1, 1
- Methionine Metabolism: 1, 1
- TCA cycle;CO2 fixation: 1, 1
- Methionine metabolism;Urea cycle and metabolism of amino groups: 1, 1
- Cofactor and Prosthetic Group Biosynthesis, Pantothenate and CoA Biosynthesis: 1, 1
- Terpenoid backbone biosynthesis: 1, 1
- Alanine and Aspartate Metabolism: 1, 1
- Nucleotides: 1, 1
- Glycerophospholipid metabolism: 1, 1